Glycolysis / Gluconeogenesis - Shewanella sp. ANA-3
KEGG pathway shn00010
Organism: Shewanella sp. ANA-3 (Prokaryotes > Bacteria > other Gammaproteobacteria > Shewanella)
Projected from a reference pathway through KEGG orthologs, so not all of it need apply to this organism.
Class: Metabolism > Carbohydrate metabolism

## Gluconeogenesis, oxaloacetate => fructose-6P (module M00003, complete in this genome)
Step 1: Oxaloacetate => Phosphoenolpyruvate. ATP + Oxaloacetate <=> ADP + Phosphoenolpyruvate + CO2 (R00341, EC 4.1.1.49). Catalysed by phosphoenolpyruvate carboxykinase (ATP): Shewana3_0147.
Step 2: Phosphoenolpyruvate <=> 2-Phospho-D-glycerate. 2-Phospho-D-glycerate <=> Phosphoenolpyruvate + H2O (R00658, EC 4.2.1.11). Catalysed by enolase 1/2/3: Shewana3_1116.
Step 3: 2-Phospho-D-glycerate <=> 3-Phospho-D-glycerate (R01518, EC 5.4.2.12). Catalysed by 2,3-bisphosphoglycerate-independent phosphoglycerate mutase: Shewana3_0051.
Step 4: 3-Phospho-D-glycerate <=> 3-Phospho-D-glyceroyl phosphate. ATP + 3-Phospho-D-glycerate <=> ADP + 3-Phospho-D-glyceroyl phosphate (R01512, EC 2.7.2.3). Catalysed by phosphoglycerate kinase: Shewana3_3351.
Step 5: 3-Phospho-D-glyceroyl phosphate <=> D-Glyceraldehyde 3-phosphate. D-Glyceraldehyde 3-phosphate + Orthophosphate + NAD+ <=> 3-Phospho-D-glyceroyl phosphate + NADH + H+ (R01061, EC 1.2.1.12). Catalysed by glyceraldehyde 3-phosphate dehydrogenase (phosphorylating): Shewana3_2122, Shewana3_2124.
Step 6: D-Glyceraldehyde 3-phosphate <=> Glycerone phosphate (R01015, EC 5.3.1.1). Catalysed by triosephosphate isomerase (TIM): Shewana3_1026.
Step 7: Glycerone phosphate + D-Glyceraldehyde 3-phosphate <=> D-Fructose 1,6-bisphosphate. D-Fructose 1,6-bisphosphate <=> Glycerone phosphate + D-Glyceraldehyde 3-phosphate (R01068, EC 4.1.2.13). Catalysed by fructose-bisphosphate aldolase, class II: Shewana3_3350.
Step 8: D-Fructose 1,6-bisphosphate => D-Fructose 6-phosphate. D-Fructose 1,6-bisphosphate + H2O <=> D-Fructose 6-phosphate + Orthophosphate (R00762, EC 3.1.3.11). Catalysed by fructose-1,6-bisphosphatase I: Shewana3_0648.

## Pyruvate oxidation, pyruvate => acetyl-CoA (module M00307, complete in this genome)
Step 1: Pyruvate + Thiamin diphosphate => 2-(alpha-Hydroxyethyl)thiamine diphosphate. Pyruvate + Thiamin diphosphate <=> 2-(alpha-Hydroxyethyl)thiamine diphosphate + CO2 (R00014, EC 1.2.4.1). Catalysed by pyruvate dehydrogenase E1 component: Shewana3_0426.
Step 2: 2-(alpha-Hydroxyethyl)thiamine diphosphate + Enzyme N6-(lipoyl)lysine <=> [Dihydrolipoyllysine-residue acetyltransferase] S-acetyldihydrolipoyllysine + Thiamin diphosphate (R03270, EC 1.2.4.1). Catalysed by pyruvate dehydrogenase E1 component: Shewana3_0426.
Step 3: [Dihydrolipoyllysine-residue acetyltransferase] S-acetyldihydrolipoyllysine <=> Acetyl-CoA + Enzyme N6-(dihydrolipoyl)lysine. Acetyl-CoA + Enzyme N6-(dihydrolipoyl)lysine <=> CoA + [Dihydrolipoyllysine-residue acetyltransferase] S-acetyldihydrolipoyllysine (R02569, EC 2.3.1.12). Catalysed by pyruvate dehydrogenase E2 component (dihydrolipoyllysine-residue acetyltransferase): Shewana3_0427.
Alternative to steps 1-3: Pyruvate => Acetyl-CoA. Pyruvate + CoA + NAD+ <=> Acetyl-CoA + CO2 + NADH + H+ (R00209, EC 1.2.1.104). Catalysed by pyruvate dehydrogenase E1 component: Shewana3_0426; dihydrolipoyl dehydrogenase: Shewana3_0428; pyruvate dehydrogenase E2 component (dihydrolipoyllysine-residue acetyltransferase): Shewana3_0427.
Step 4: Enzyme N6-(dihydrolipoyl)lysine <=> Enzyme N6-(lipoyl)lysine. Enzyme N6-(dihydrolipoyl)lysine + NAD+ <=> Enzyme N6-(lipoyl)lysine + NADH + H+ (R07618, EC 1.8.1.4). Catalysed by dihydrolipoyl dehydrogenase: Shewana3_0428.

## Glycolysis (Embden-Meyerhof pathway), glucose => pyruvate (module M00001, partly present)
Step 1: alpha-D-Glucose => alpha-D-Glucose 6-phosphate. Reaction R01786 or R02189 or R09085. No gene is listed for this step.
Step 2: alpha-D-Glucose 6-phosphate <=> D-Fructose 6-phosphate (R13199, EC 5.3.1.9). Catalysed by glucose-6-phosphate isomerase: Shewana3_3148.
Step 3: D-Fructose 6-phosphate => D-Fructose 1,6-bisphosphate. Reaction R00756 or R05805. No gene is listed for this step.
Step 4: D-Fructose 1,6-bisphosphate <=> Glycerone phosphate + D-Glyceraldehyde 3-phosphate. Reaction R01068 (Shewana3_3350), as in step 7 of module M00003.
Step 5: Glycerone phosphate <=> D-Glyceraldehyde 3-phosphate. Reaction R01015 (Shewana3_1026), as in step 6 of module M00003.
Step 6: D-Glyceraldehyde 3-phosphate <=> 3-Phospho-D-glyceroyl phosphate. Reaction R01061 (Shewana3_2122, Shewana3_2124), as in step 5 of module M00003.
Step 7: 3-Phospho-D-glyceroyl phosphate <=> 3-Phospho-D-glycerate. Reaction R01512 (Shewana3_3351), as in step 4 of module M00003.
Step 8: 3-Phospho-D-glycerate <=> 2-Phospho-D-glycerate. Reaction R01518 (Shewana3_0051), as in step 3 of module M00003.
Step 9: 2-Phospho-D-glycerate <=> Phosphoenolpyruvate. Reaction R00658 (Shewana3_1116), as in step 2 of module M00003.
Step 10: Phosphoenolpyruvate => Pyruvate. ATP + Pyruvate <=> ADP + Phosphoenolpyruvate (R00200, EC 2.7.1.40). Catalysed by pyruvate kinase: Shewana3_2153.

## Further reactions
alpha-D-Glucose <=> beta-D-Glucose (R01602, EC 5.1.3.3). Catalysed by aldose 1-epimerase: Shewana3_3579, Shewana3_2072.
alpha-D-Glucose 6-phosphate <=> beta-D-Glucose 6-phosphate (R02739, EC 5.1.3.15, 5.3.1.9). Catalysed by glucose-6-phosphate 1-epimerase: Shewana3_2553; glucose-6-phosphate isomerase: Shewana3_3148.
alpha-D-Glucose 6-phosphate <=> beta-D-Fructose 6-phosphate (R02740, EC 5.3.1.9). Catalysed by glucose-6-phosphate isomerase: Shewana3_3148.
Pyruvate <=> Phosphoenolpyruvate. ATP + Pyruvate + H2O <=> AMP + Phosphoenolpyruvate + Orthophosphate (R00199, EC 2.7.9.2). Catalysed by pyruvate, water dikinase: Shewana3_1736.
Acetate => Acetyl-CoA. ATP + Acetate + CoA <=> AMP + Diphosphate + Acetyl-CoA (R00235, EC 6.2.1.1). Catalysed by acetyl-CoA synthetase: Shewana3_2523.
Acetaldehyde <=> Acetate. Acetaldehyde + NADP+ + H2O <=> Acetate + NADPH + H+ (R00711, EC 1.2.1.-). Catalysed by aldehyde dehydrogenase: Shewana3_0250.
Ethanol <=> Acetaldehyde. Ethanol + NADP+ <=> Acetaldehyde + NADPH + H+ (R00746, EC 1.1.1.2). Catalysed by alcohol dehydrogenase (NADP+): Shewana3_1694.
Ethanol <=> Acetaldehyde. Ethanol + NAD+ <=> Acetaldehyde + NADH + H+ (R00754, EC 1.1.1.1). Catalysed by S-(hydroxymethyl)glutathione dehydrogenase / alcohol dehydrogenase: Shewana3_1837; acetaldehyde dehydrogenase / alcohol dehydrogenase: Shewana3_1788; alcohol dehydrogenase: Shewana3_2938.
D-Glucose 1-phosphate <=> alpha-D-Glucose 6-phosphate (R00959, EC 5.4.2.2). Catalysed by phosphoglucomutase: Shewana3_2134.
D-Glucose => alpha-D-Glucose 6-phosphate. Protein N(pi)-phospho-L-histidine + D-Glucose <=> Protein histidine + alpha-D-Glucose 6-phosphate (R02738, EC 2.7.1.199). Catalysed by sugar PTS system EIIA component: Shewana3_2258; glucose PTS system EIICB or EIICBA component: Shewana3_2822.
Salicin => Salicin 6-phosphate. Protein N(pi)-phospho-L-histidine + Salicin <=> Protein histidine + Salicin 6-phosphate (R04394, EC 2.7.1.-). Catalysed by sugar PTS system EIIA component: Shewana3_2258.
Arbutin => Arbutin 6-phosphate. Protein N(pi)-phospho-L-histidine + Arbutin <=> Protein histidine + Arbutin 6-phosphate (R05132, EC 2.7.1.-). Catalysed by sugar PTS system EIIA component: Shewana3_2258.

## Modules complete in this genome
Glycolysis, core module involving three-carbon compounds (M00002)
Gluconeogenesis, oxaloacetate => fructose-6P (M00003)
Pyruvate oxidation, pyruvate => acetyl-CoA (M00307)
